One subsystem of MAG4 (Sahak212/metabolic_models), a genome-scale metabolic model of an organism or community that the file does not name: 3 reactions and 1 gene.

1. L-Leucine:2-oxoglutarate aminotransferase, EC 2.6.1.42
   2-Oxoglutarate + L-Leucine ⇌ L-Glutamate + 4MOP  (cytosol)
   Genes: contig_5_15017_14181

2. L-Valine:2-oxoglutarate aminotransferase, EC 2.6.1.42
   2-Oxoglutarate + L-Valine ⇌ L-Glutamate + 3-Methyl-2-oxobutanoate  (cytosol)
   Genes: contig_5_15017_14181

3. L-Isoleucine:2-oxoglutarate aminotransferase, EC 2.6.1.42
   2-Oxoglutarate + L-Isoleucine ⇌ L-Glutamate + 3MOP  (cytosol)
   Genes: contig_5_15017_14181

Subsystem: L-leucine degradation IV (Stickland reaction)